One subsystem of 431947.7 (emmamglass/PATHGENN), a genome-scale metabolic model of Porphyromonas gingivalis ATCC 33277: 5 reactions and 5 genes.
The model file names no subsystems; reactions are grouped by the subsystem or pathway that their identifiers have in BiGG, VMH, KEGG or MetaCyc, so a group may be only a fragment of its pathway.
The model names genes by KEGG entries, such as lbj:LBJ_1648. These are probably homologs, not this organism's own genes.

- Butyryl-CoA + FAD <=> Crotonyl-CoA + FADH2 in the cytosol. Butanoyl-CoA:oxygen 2-oxidoreductase (EC 1.3.3.6, 1.3.8.1, 1.3.99.-), encoded by lbj:LBJ_1648 or fnu:FN1424 or pgn:PGN_1172 or ctc:CTC_01387.
- H2O + Crotonyl-CoA <=> (S)-3-Hydroxybutyryl-CoA in the cytosol. Probable Enoyl-Coa Hydratase/Isomerase (EC 4.2.1.-, 4.2.1.17, 4.2.1.55), encoded by pgn:PGN_1175.
- (2E)-Dodecenoyl-CoA + FADH2 => Lauroyl-CoA + FAD in the cytosol. Lauroyl-CoA:(acceptor) 2,3-oxidoreductase (EC 1.3.3.6, 1.3.99.-, 1.3.99.13), encoded by lbj:LBJ_1648.
- (2E)-Octenoyl-CoA + FADH2 => Octanoyl-CoA + FAD in the cytosol. Octanoyl-CoA:oxygen 2-oxidoreductase (EC 1.3.3.6, 1.3.99.-, 1.3.99.13), encoded by lbj:LBJ_1648.
- (2E)-Decenoyl-CoA + FADH2 => Decanoyl-CoA + FAD in the cytosol. Decanoyl-CoA:(acceptor) 2,3-oxidoreductase (EC 1.3.3.6, 1.3.99.-, 1.3.99.13), encoded by lbj:LBJ_1648.

Subsystem: Fatty Acid Degradation